Cardiolipin Biosynthesis CL(10:0/15:0/a-15:0/18:0) (SMP0177958)

Organism: Homo sapiens
Category: Metabolic

Summary:
Cardiolipin (CL) is an important component of the inner mitochondrial membrane where it constitutes about 20% of the total lipid composition. It is essential for the optimal function of numerous enzymes that are involved in mitochondrial energy metabolism (Wikipedia). Cardiolipin biosynthesis occurs mainly in the mitochondria, but there also exists an alternative synthesis route for CDP-diacylglycerol that takes place in the endoplasmic reticulum. This second route may supplement this pathway. All membrane-localized enzymes are coloured dark green in the image. First, dihydroxyacetone phosphate (or glycerone phosphate) from glycolysis is used by the cytosolic enzyme glycerol-3-phosphate dehydrogenase [NAD(+)] to synthesize sn-glycerol 3-phosphate. Second, the mitochondrial outer membrane enzyme glycerol-3-phosphate acyltransferase esterifies an acyl-group to the sn-1 position of sn-glycerol 3-phosphate to form 1-acyl-sn-glycerol 3-phosphate (lysophosphatidic acid or LPA). Third, the enzyme 1-acyl-sn-glycerol-3-phosphate acyltransferase converts LPA into phosphatidic acid (PA or 1,2-diacyl-sn-glycerol 3-phosphate) by esterifying an acyl-group to the sn-2 position of the glycerol backbone. PA is then transferred to the inner mitochondrial membrane to continue cardiolipin synthesis. Fourth, magnesium-dependent phosphatidate cytidylyltransferase catalyzes the conversion of PA into CDP-diacylglycerol. Fifth, CDP-diacylglycerol--glycerol-3-phosphate 3-phosphatidyltransferase synthesizes phosphatidylglycerophosphate (PGP). Sixth, phosphatidylglycerophosphatase and protein-tyrosine phosphatase dephosphorylates PGP to form phosphatidylglycerol (PG). Last, cardiolipin synthase catalyzes the synthesis of cardiolipin by transferring a phosphatidyl group from a second CDP-diacylglycerol to PG. It requires a divalent metal cation cofactor.

Reactions among these elements:
1. Dihydroxyacetone phosphate + NADH => Glycerol 3-phosphate + NAD; catalysed by Glycerol-3-phosphate dehydrogenase [NAD(+)], cytoplasmic (GPD1)
2. Decanoyl-CoA + Glycerol 3-phosphate => Coenzyme A + LysoPA(10:0/0:0); catalysed by Glycerol-3-phosphate acyltransferase (GPAM), glycerol-3-phosphate acyltransferase
3. LysoPA(10:0/0:0) + Pentadecanoyl-CoA => Coenzyme A + PA(10:0/15:0); catalysed by 1-Acyl-sn-glycerol-3-phosphate acyltransferase epsilon

Proteins:
Glycerol-3-phosphate dehydrogenase [NAD(+)], cytoplasmic (GPD1, P21695); 1-Acyl-sn-glycerol-3-phosphate acyltransferase epsilon (AGPAT5, Q9NUQ2); Phosphatidate cytidylyltransferase 2 (CDS2, O95674); CDP-diacylglycerol--glycerol-3-phosphate 3-phosphatidyltransferase, mitochondrial (PGS1, Q32NB8); Phosphatidylglycerophosphatase and protein-tyrosine phosphatase 1 (PTPMT1, Q8WUK0); Cardiolipin synthase (CRLS1, Q9UJA2); Glycerol-3-phosphate acyltransferase

Genes in the diagram:
GPAM

Metabolites:
CDP-DG(10:0/15:0); Coenzyme A; Cytidine monophosphate; Cytidine triphosphate; Decanoyl-CoA; Dihydroxyacetone phosphate; Glycerol 3-phosphate; Hydrogen Ion; LysoPA(10:0/0:0); NAD; NADH; PA(10:0/15:0); Pentadecanoyl-CoA; PG(16:0/16:0); PGP(10:0/15:0); Phosphate; Pyrophosphate; Water

References:
PMID 16678169, PMID 21173190, PMID 22409430, PMID 18238778, PMID 24549054, PMID 7772607, PMID 14702039, PMID 17974005